ROS detoxification in Staphylococcus capitis QN1
Subsystem of AGORA 1.03 Staphylococcus capitis QN1, a genome-scale metabolic model of Staphylococcus capitis QN1. It holds 3 reactions and 7 genes.

1. Superoxide Dismutase, EC 1.15.1.1
   2 H+ + 2 superoxide => Hydrogen peroxide + O2  (cytosol)
   Genes: ((g.25284.CDS.160)) or ((g.25284.CDS.160))

2. hydrogen peroxide reductase (thioredoxin), EC 1.11.1.15, 1.11.1.16
   Hydrogen peroxide + Reduced thioredoxin => 2 H2O + Oxidized thioredoxin  (cytosol)
   Genes: g.25284.CDS.1504 or g.25284.CDS.2247 or g.25284.CDS.2108 or g.25284.CDS.1327 or g.25284.CDS.1980

3. Hydrogen-Peroxide:Hydrogen-Peroxide Oxidoreductase Ec:1.11.1.6
   2 Hydrogen peroxide => 2 H2O + O2  (cytosol)
   Genes: ((g.25284.CDS.517)) or ((g.25284.CDS.517))

Genes: g.25284.CDS.160, g.25284.CDS.1504, g.25284.CDS.2247, g.25284.CDS.2108, g.25284.CDS.1327, g.25284.CDS.1980, g.25284.CDS.517